MetaCyc:adenosine ribonucleotides de novo biosynthesis in an organism or community that the file does not name
Subsystem of Model Exported from COBRA Toolbox (emilpaulitz/PCM), a genome-scale metabolic model of an organism or community that the file does not name. It holds 3 reactions and 4 genes.

reaction | equation | compartment | EC | gene rule | PMID
IMPAL_h: IMP_L-Aspartate ligase | Guanosine triphosphate + Aspartate + Inosine 5-Monophosphate => Orthophosphate + Guanosine diphosphate + 2 H+, proton + adenylo-succinate | chloroplast | 6.3.4.4 | ATTaz_0_3G52970 | -
R01083: N6-(1,2-dicarboxyethyl)AMP AMP-lyase (fumarate-forming) | adenylo-succinate => Adenosine 5-monophosphate + Fumarate | chloroplast | 4.3.2.2 | ATTaz_0_1G40910 or ATTaz_0_4G25850 | -
R00127: ATP:AMP phosphotransferase | Adenosine 5-triphosphate + Adenosine 5-monophosphate <=> 2 Adenosine 5-diphosphate | chloroplast | 2.7.4.3 | ATTaz_0_5G35450 | -